Cardiolipin Biosynthesis CL(20:3(11Z,14Z,17Z)/18:4(6Z,9Z,12Z,15Z)/22:5(7Z,10Z,13Z,16Z,19Z)/20:2(11Z,14Z)) (SMP0244240)

Organism: Homo sapiens
Category: Metabolite Pathway / Metabolic

Description:
Cardiolipin (CL) is an important component of the inner mitochondrial membrane where it constitutes about 20% of the total lipid composition. It is essential for the optimal function of numerous enzymes that are involved in mitochondrial energy metabolism (Wikipedia). Cardiolipin biosynthesis occurs mainly in the mitochondria, but there also exists an alternative synthesis route for CDP-diacylglycerol that takes place in the endoplasmic reticulum. This second route may supplement this pathway. All membrane-localized enzymes are coloured dark green in the image. First, dihydroxyacetone phosphate (or glycerone phosphate) from glycolysis is used by the cytosolic enzyme glycerol-3-phosphate dehydrogenase [NAD(+)] to synthesize sn-glycerol 3-phosphate. Second, the mitochondrial outer membrane enzyme glycerol-3-phosphate acyltransferase esterifies an acyl-group to the sn-1 position of sn-glycerol 3-phosphate to form 1-acyl-sn-glycerol 3-phosphate (lysophosphatidic acid or LPA). Third, the enzyme 1-acyl-sn-glycerol-3-phosphate acyltransferase converts LPA into phosphatidic acid (PA or 1,2-diacyl-sn-glycerol 3-phosphate) by esterifying an acyl-group to the sn-2 position of the glycerol backbone. PA is then transferred to the inner mitochondrial membrane to continue cardiolipin synthesis. Fourth, magnesium-dependent phosphatidate cytidylyltransferase catalyzes the conversion of PA into CDP-diacylglycerol. Fifth, CDP-diacylglycerol--glycerol-3-phosphate 3-phosphatidyltransferase synthesizes phosphatidylglycerophosphate (PGP). Sixth, phosphatidylglycerophosphatase and protein-tyrosine phosphatase dephosphorylates PGP to form phosphatidylglycerol (PG). Last, cardiolipin synthase catalyzes the synthesis of cardiolipin by transferring a phosphatidyl group from a second CDP-diacylglycerol to PG. It requires a divalent metal cation cofactor.

Reactions among these elements:
1. Dihydroxyacetone phosphate + NADH => Glycerol 3-phosphate + NAD; enzyme: Glycerol-3-phosphate dehydrogenase [NAD(+)], cytoplasmic (GPD1)

Proteins:
Glycerol-3-phosphate dehydrogenase [NAD(+)], cytoplasmic (GPD1, P21695); 1-Acyl-sn-glycerol-3-phosphate acyltransferase epsilon (AGPAT5, Q9NUQ2); Phosphatidate cytidylyltransferase 2 (CDS2, O95674); CDP-diacylglycerol--glycerol-3-phosphate 3-phosphatidyltransferase, mitochondrial (PGS1, Q32NB8); Phosphatidylglycerophosphatase and protein-tyrosine phosphatase 1 (PTPMT1, Q8WUK0); Cardiolipin synthase (CRLS1, Q9UJA2); Glycerol-3-phosphate acyltransferase

Genes in the diagram:
GPAM

Metabolites:
Coenzyme A; Cytidine monophosphate; Cytidine triphosphate; Dihydroxyacetone phosphate; Eicosatrienoyl-CoA; Glycerol 3-phosphate; Hydrogen Ion; NAD; NADH; PG(16:0/16:0); Phosphate; Pyrophosphate; Stearidonoyl-CoA; Water

References:
PMID 16678169, PMID 21173190, PMID 22409430, PMID 16460752, PMID 24549054, PMID 7772607, PMID 14702039, PMID 17974005